Pantothenate and CoA biosynthesis in Bacteroides intestinalis (metagenomic species pangenome msp_0008)
Subsystem of Gut microbiome atlas model msp_0008, a genome-scale metabolic model of Bacteroides intestinalis (metagenomic species pangenome msp_0008). It holds 14 reactions.
The model file names no subsystems; reactions are grouped by the subsystem or pathway that their identifiers have in BiGG, VMH, KEGG or MetaCyc, so a group may be only a fragment of its pathway.

- 2 Pyruvate + H+ → CO2 + ALCTT in the cytosol. 2-Acetolactate pyruvate-lyase (carboxylating) (EC 2.2.1.6, 4.1.3.18), no gene assigned.
- NADPH + H+ + ALCTT → NADP + 2,3-Dihydroxy-isovalerate in the cytosol. 2,3-Dihydroxy-3-methylbutanoate:NADP+ oxidoreductase (isomerizing) (EC 1.1.1.86), no gene assigned.
- 2,3-Dihydroxy-isovalerate → H2O + 3-Methyl-2-oxobutanoate in the cytosol. 2,3-Dihydroxy-3-methylbutanoate hydro-lyase (EC 4.2.1.9), no gene assigned.
- H2O + 3-Methyl-2-oxobutanoate + 5-10-Methylenetetrahydrofolate ⇌ Tetrahydrofolate + 2-Dehydropantoate in the cytosol. 5,10-Methylenetetrahydrofolate:3-methyl-2-oxobutanoate (EC 2.1.2.11), no gene assigned.
- NADPH + H+ + 2-Dehydropantoate → NADP + Pantoate in the cytosol. (R)-Pantoate:NADP+ 2-oxidoreductase (EC 1.1.1.169), no gene assigned.
- ATP + Pantetheine → ADP + Phosphopantetheine in the cytosol. ATP:pantothenate 4'-phosphotransferase (EC 2.7.1.33, 2.7.1.34), no gene assigned.
- ATP + Phosphopantetheine ⇌ PPi + Dephospho-CoA in the cytosol. ATP:pantetheine-4'-phosphate adenylyltransferase (EC 2.7.7.3), no gene assigned.
- ATP + Dephospho-CoA → ADP + CoA in the cytosol. ATP:dephospho-CoA 3'-phosphotransferase (EC 2.7.1.24), no gene assigned.
- H2O + Dephospho-CoA → AMP + Phosphopantetheine in the cytosol. Dephospho-CoA nucleotidohydrolase (EC 3.6.1.9), no gene assigned.
- ATP + N-Pantothenoylcysteine ⇌ ADP + (R)-4'-Phosphopantothenoyl-L-cysteine in the cytosol. ATP:pantothenate 4'-phosphotransferase (EC 2.7.1.33), no gene assigned.
- H+ + (R)-4'-Phosphopantothenoyl-L-cysteine → CO2 + Phosphopantetheine in the cytosol. N-[(R)-4'-Phosphopantothenoyl]-L-cysteine carboxy-lyase (EC 4.1.1.36), no gene assigned.
- CoA + apo-ACP → Adenosine 3-5-bisphosphate + ACP in the cytosol. CoA:apo-[acyl-carrier-protein] pantetheinephosphotransferase (EC 2.7.8.7), no gene assigned.
- ATP + PAN → ADP + 4-phosphopantothenate in the cytosol. ATP:pantothenate 4'-phosphotransferase (EC 2.7.1.33), no gene assigned.
- CTP + L-Cysteine + 4-phosphopantothenate → PPi + CMP + (R)-4'-Phosphopantothenoyl-L-cysteine in the cytosol. phosphopantothenate-cysteine ligase (EC 6.3.2.5), no gene assigned.